Pathway: Sulfur relay system - Alteromonas australica DE170
KEGG pathway aaus04122
Organism: Alteromonas australica DE170 (Prokaryotes > Bacteria > other Gammaproteobacteria > Alteromonas)
Genes are placed on KEGG's reference pathway by orthology. The organism may not use every step.
Class: Genetic Information Processing > Folding, sorting and degradation

Ubiquitin and ubiquitin-like proteins (Ubls) are signalling messengers that control many cellular functions, such as cell proliferation, apoptosis, and DNA repair. It is suggested that Ub-protein modification evolved from prokaryotic sulfurtransfer systems. Molybdenum cofactor (Moco) and thiamin are sulfur-containing cofactors whose biosynthesis includes a key sulfur transfer step that uses unique sulfur carrier proteins, MoaD and ThiS. Ubiquitin, MoaD, and ThiS are all structurally related proteins whose C-termini are activated through adenylation by homologous E1-like enzymes. s2T biosynthesis may share similar chemistry with Moco and thiamin synthesis. In Saccharomyces cerevisiae, Urm1 and Uba4 function as part of a ubl protein conjugation system, though they have sequence homology to bacterial sulfur-transfer enzymes and the ability to function in sulfur transfer.

Interactions and regulation (reference wiring, genes placed by orthology):
  EP12_13635 [iscS] activates EP12_10915 [TST]/EP12_04370 [TST].
  EP12_13635 [iscS] activates EP12_19800 [tusA].
  EP12_19800 [tusA] activates EP12_11065 [tusD].
  EP12_11065 [tusD] activates EP12_11070 [tusC] and EP12_11080 [tusE].
  EP12_11080 [tusE] activates mnmA by binding.
  EP12_11860 [moaD] binds EP12_11875 [moeB].
  EP12_11860 [moaD] activates EP12_11855 [MOCS2B].
  EP12_13635 [iscS] activates EP12_11875 [moeB].
  EP12_00500 [thiS] activates EP12_00505 [thiF].

Genes:
  EP12_13635: cysteine desulfurase [K04487; EC 2.8.1.7]
  EP12_10915: sulfurtransferase [K01011; EC 2.8.1.1, 2.8.1.2]
  EP12_04370: sulfurtransferase [K01011; EC 2.8.1.1, 2.8.1.2]
  EP12_19800: sulfurtransferase [K04085; EC 2.8.1.-]
  EP12_11070: sulfur reduction protein DsrE [K07236]
  EP12_11065: sulfur transfer complex subunit TusD [K07235; EC 2.8.1.-]
  EP12_11080: sulfur transfer protein TusE [K11179; EC 2.8.1.-]
  mnmA (EP12_09210): tRNA 2-thiouridylase [K00566; EC 2.8.1.13]
  EP12_11855: hypothetical protein [K03635; EC 2.8.1.12]
  moaA (EP12_07215): molybdenum cofactor biosynthesis protein A [K03639; EC 4.1.99.22]
  EP12_11860: molybdopterin converting factor [K03636]
  EP12_11875: molybdopterin-synthase adenylyltransferase [K21029; EC 2.7.7.80]
  moaC (EP12_11865): molybdenum cofactor biosynthesis protein MoaC [K03637; EC 4.6.1.17]
  EP12_11870: molybdopterin biosynthesis protein B [K03638; EC 2.7.7.75]
  EP12_00500: thiamine biosynthesis protein ThiS [K03154]
  EP12_00505: thiamine biosynthesis protein ThiF [K03148; EC 2.7.7.73]
